Plasmodium berghei ANKA_GCF_900002375.2.seed (wupeng1998/PEAR): Arginine and proline metabolism
Organism: Plasmodium berghei ANKA
13 reactions and 3 genes.
The model file names no subsystems; reactions are grouped by the subsystem or pathway that their identifiers have in BiGG, VMH, KEGG or MetaCyc, so a group may be only a fragment of its pathway.

- NADP + L-Proline <=> NADPH + 2 H+ + 1-Pyrroline-5-carboxylate in the cytosol. L-Proline:NADP+ 5-oxidoreductase (EC 1.5.1.2), encoded by XP_034422549.1.
- NAD + L-Proline <=> NADH + 2 H+ + 1-Pyrroline-5-carboxylate in the cytosol. L-Proline:NAD+ 5-oxidoreductase (EC 1.5.1.2), encoded by XP_034422549.1.
- Acetyl-CoA + L-Glutamate => CoA + H+ + N-Acetyl-L-glutamate in the cytosol. Acetyl-CoA:L-glutamate N-acetyltransferase (EC 2.3.1.1), encoded by XP_034424378.1.
- L-Glutamate + N-Acetylornithine <=> Ornithine + N-Acetyl-L-glutamate in the cytosol. N2-Acetyl-L-ornithine:L-glutamate N-acetyltransferase (EC 2.3.1.35), encoded by XP_034424378.1.
- 2-Oxoglutarate + Ornithine <=> L-Glutamate + L-Glutamate5-semialdehyde in the cytosol. L-Ornithine:2-oxo-acid aminotransferase (EC 2.6.1.13), encoded by XP_034419674.1.
- ATP + L-Glutamate => L-Glutamyl 5-phosphate + ADP in the cytosol. ATP:L-glutamate 5-phosphotransferase (EC 2.7.2.11), no gene assigned.
- NADPH + H+ + L-Glutamyl 5-phosphate => NADP + Phosphate + L-Glutamate5-semialdehyde in the cytosol. L-glutamate-5-semialdehyde:NADP+ 5-oxidoreductase (phosphorylating) (EC 1.2.1.41), no gene assigned.
- L-Glutamate5-semialdehyde => H2O + H+ + 1-Pyrroline-5-carboxylate in the cytosol. L-glutamate 5-semialdehyde dehydratase (spontaneous), no gene assigned.
- Ornithine + H+ => CO2 + Putrescine in the cytosol. L-ornithine carboxy-lyase (putrescine-forming) (EC 4.1.1.17), no gene assigned.
- NADPH + H+ + Putrescine + L-Aspartate4-semialdehyde => H2O + NADP + (2S)-2-amino-5-[(3-aminopropyl)amino]pentanoate in the cytosol. carboxyspermidine:NADP+ oxidoreductase (EC 1.5.1.-, 1.5.1.43), no gene assigned.
- (2S)-2-amino-5-[(3-aminopropyl)amino]pentanoate + H+ => CO2 + Spermidine in the cytosol. carboxyspermidine carboxy-lyase (spermidine-forming) (EC 4.1.1.-, 4.1.1.96), no gene assigned.
- Ornithine + 4-Guanidinobutanoate => L-Arginine + GABA in the cytosol. L-Arginine:4-aminobutanoate amidinotransferase (EC 2.1.4.1), no gene assigned.
- GABA + Urea => 4-Guanidinobutanoate + H2O in the cytosol. 4-Guanidinobutanoate amidinohydrolase (EC 3.5.3.7), no gene assigned.

Genes: XP_034424378.1, XP_034422549.1, XP_034419674.1